A KEGG organism pathway
Organism: Variovorax paradoxus S110 (Prokaryotes > Bacteria > Betaproteobacteria > Variovorax) (part 10 of 10)
Derived from the reference map by orthology, which does not show that the pathway is active here.

## Further reactions
  2-Keto-D-gluconic acid <=> 6-Phospho-2-dehydro-D-gluconate. ATP + 2-Keto-D-gluconic acid <=> ADP + 6-Phospho-2-dehydro-D-gluconate (R02658, EC 2.7.1.13). Catalysed by dehydrogluconokinase: Vapar_3414.
  6-Phospho-2-dehydro-D-gluconate <=> 6-Phospho-D-gluconate. 6-Phospho-D-gluconate + NAD+ <=> 6-Phospho-2-dehydro-D-gluconate + NADH + H+ (R02032, EC 1.1.1.43). Catalysed by phosphogluconate 2-dehydrogenase: Vapar_3413.
  6-Phospho-2-dehydro-D-gluconate <=> 6-Phospho-D-gluconate. 6-Phospho-D-gluconate + NADP+ <=> 6-Phospho-2-dehydro-D-gluconate + NADPH + H+ (R02034, EC 1.1.1.43). Catalysed by phosphogluconate 2-dehydrogenase: Vapar_3413.
  beta-D-Fructose 6-phosphate <=> alpha-D-Glucose 6-phosphate. alpha-D-Glucose 6-phosphate <=> beta-D-Fructose 6-phosphate (R02740, EC 5.3.1.9). Catalysed by glucose-6-phosphate isomerase: Vapar_1103.
  2-Deoxy-D-ribose 5-phosphate <=> Deoxyribose. 2-Deoxy-D-ribose 5-phosphate + ADP <=> Deoxyribose + ATP (R02750, EC 2.7.1.15). Catalysed by ribokinase: Vapar_4640.
  3-Oxoacyl-[acyl-carrier protein] <=> (3R)-3-Hydroxyacyl-[acyl-carrier protein]. (3R)-3-Hydroxyacyl-[acyl-carrier protein] + NADP+ <=> 3-Oxoacyl-[acyl-carrier protein] + NADPH + H+ (R02767, EC 1.1.1.100). Catalysed by 3-oxoacyl-[acyl-carrier protein] reductase: Vapar_0624, Vapar_1256, Vapar_1391, Vapar_1499, Vapar_1509, Vapar_1720, Vapar_2678, Vapar_5033, Vapar_5678, Vapar_5771.
  (3R)-3-Hydroxyacyl-[acyl-carrier protein] <=> trans-2,3-Dehydroacyl-[acyl-carrier protein]. (3R)-3-Hydroxyacyl-[acyl-carrier protein] <=> trans-2,3-Dehydroacyl-[acyl-carrier protein] + H2O (R10208, EC 4.2.1.59). Catalysed by 3-hydroxyacyl-[acyl-carrier-protein] dehydratase: Vapar_2610.
  UDP-N-acetylmuramoyl-L-alanine <=> UDP-N-acetylmuramoyl-L-alanyl-D-glutamate. ATP + UDP-N-acetylmuramoyl-L-alanine + D-Glutamate <=> ADP + Orthophosphate + UDP-N-acetylmuramoyl-L-alanyl-D-glutamate (R02783, EC 6.3.2.9). Catalysed by UDP-N-acetylmuramoylalanine--D-glutamate ligase: Vapar_0917.
  UDP-N-acetylmuramoyl-L-alanyl-gamma-D-glutamyl-L-lysine <=> UDPMurNAc(oyl-L-Ala-D-gamma-Glu-L-Lys-D-Ala-D-Ala). ATP + UDP-N-acetylmuramoyl-L-alanyl-gamma-D-glutamyl-L-lysine + D-Alanyl-D-alanine <=> ADP + Orthophosphate + UDPMurNAc(oyl-L-Ala-D-gamma-Glu-L-Lys-D-Ala-D-Ala) (R04573, EC 6.3.2.10). Catalysed by UDP-N-acetylmuramoyl-tripeptide--D-alanyl-D-alanine ligase: Vapar_0915.
  UDPMurNAc(oyl-L-Ala-D-gamma-Glu-L-Lys-D-Ala-D-Ala) <=> MurAc(oyl-L-Ala-D-gamma-Glu-L-Lys-D-Ala-D-Ala)-diphospho-undecaprenol. UDPMurNAc(oyl-L-Ala-D-gamma-Glu-L-Lys-D-Ala-D-Ala) + di-trans,poly-cis-Undecaprenyl phosphate <=> UMP + MurAc(oyl-L-Ala-D-gamma-Glu-L-Lys-D-Ala-D-Ala)-diphospho-undecaprenol (R05629, EC 2.7.8.13). Catalysed by phospho-N-acetylmuramoyl-pentapeptide-transferase: Vapar_0916.
  MurAc(oyl-L-Ala-D-gamma-Glu-L-Lys-D-Ala-D-Ala)-diphospho-undecaprenol <=> Undecaprenyl-diphospho-N-acetylmuramoyl-(N-acetylglucosamine)-L-alanyl-gamma-D-glutamyl-L-lysyl-D-alanyl-D-alanine. MurAc(oyl-L-Ala-D-gamma-Glu-L-Lys-D-Ala-D-Ala)-diphospho-undecaprenol + UDP-N-acetyl-alpha-D-glucosamine <=> Undecaprenyl-diphospho-N-acetylmuramoyl-(N-acetylglucosamine)-L-alanyl-gamma-D-glutamyl-L-lysyl-D-alanyl-D-alanine + UDP (R05662, EC 2.4.1.227). Catalysed by UDP-N-acetylglucosamine--N-acetylmuramyl-(pentapeptide) pyrophosphoryl-undecaprenol N-acetylglucosamine transferase: Vapar_0919.
  XTP <=> Xanthosine 5'-phosphate. XTP + H2O <=> Xanthosine 5'-phosphate + Diphosphate (R02720, EC 3.6.1.66). Catalysed by XTP/dITP diphosphohydrolase: Vapar_4324.
  D-Sorbitol <=> L-Sorbose. D-Sorbitol + FAD <=> FADH2 + L-Sorbose (R02925, EC 1.1.99.21). Catalysed by D-sorbitol/glycerol dehydrogenase (acceptor) large subunit: Vapar_1113.
  Pantetheine <=> Pantetheine 4'-phosphate. ATP + Pantetheine <=> ADP + Pantetheine 4'-phosphate (R02971, EC 2.7.1.33). Catalysed by type III pantothenate kinase: Vapar_4947.
  UDP-N-acetylmuramoyl-L-alanine <=> UDP-N-acetylmuramate. ATP + UDP-N-acetylmuramate + L-Alanine <=> ADP + Orthophosphate + UDP-N-acetylmuramoyl-L-alanine (R03193, EC 6.3.2.8). Catalysed by UDP-N-acetylmuramate--alanine ligase: Vapar_0920.
  4-Trimethylammoniobutanal <=> 4-Trimethylammoniobutanoate. 4-Trimethylammoniobutanal + NAD+ + H2O <=> 4-Trimethylammoniobutanoate + NADH + H+ (R03283, EC 1.2.1.3). Catalysed by aldehyde dehydrogenase (NAD+): Vapar_1651, Vapar_2344, Vapar_5977, Vapar_6271.
  2-Carboxy-2,5-dihydro-5-oxofuran-2-acetate <=> 3-Carboxy-cis,cis-muconate (R03307, EC 5.5.1.2). Catalysed by 3-carboxy-cis,cis-muconate cycloisomerase: Vapar_3324.
  3-Carboxy-cis,cis-muconate <=> 3,4-Dihydroxybenzoate. 3,4-Dihydroxybenzoate + Oxygen <=> 3-Carboxy-cis,cis-muconate (R01631, EC 1.13.11.3). Catalysed by protocatechuate 3,4-dioxygenase, alpha subunit: Vapar_4465; protocatechuate 3,4-dioxygenase, beta subunit: Vapar_2786, Vapar_4464.
  (R)-3-(4-Hydroxyphenyl)lactate <=> 3-(4-Hydroxyphenyl)pyruvate. (R)-3-(4-Hydroxyphenyl)lactate + NAD+ <=> 3-(4-Hydroxyphenyl)pyruvate + NADH + H+ (R03337, EC 1.1.1.237). Catalysed by hydroxycarboxylate dehydrogenase B: Vapar_0782.
  (R)-3-(4-Hydroxyphenyl)lactate <=> 3-(4-Hydroxyphenyl)pyruvate. (R)-3-(4-Hydroxyphenyl)lactate + NADP+ <=> 3-(4-Hydroxyphenyl)pyruvate + NADPH + H+ (R03339, EC 1.1.1.237). Catalysed by hydroxycarboxylate dehydrogenase B: Vapar_0782.
  L-Hydroxylysine <=> 5-Phosphooxy-L-lysine. GTP + L-Hydroxylysine <=> GDP + 5-Phosphooxy-L-lysine (R03378, EC 2.7.1.81). Catalysed by hydroxylysine kinase: Vapar_5226.
  2-Carboxy-2,5-dihydro-5-oxofuran-2-acetate <=> 2-Oxo-2,3-dihydrofuran-5-acetate. 2-Carboxy-2,5-dihydro-5-oxofuran-2-acetate <=> 2-Oxo-2,3-dihydrofuran-5-acetate + CO2 (R03470, EC 4.1.1.44). Catalysed by 4-carboxymuconolactone decarboxylase: Vapar_3323, Vapar_3680, Vapar_5881, Vapar_6153.
  3'-AMP <=> Adenosine. 3'-AMP + H2O <=> Adenosine + Orthophosphate (R01562, EC 3.1.3.6). Catalysed by 5'/3'-nucleotidase: Vapar_1797.
  3'-UMP <=> Uridine. 3'-UMP + H2O <=> Uridine + Orthophosphate (R01877, EC 3.1.3.6). Catalysed by 5'/3'-nucleotidase: Vapar_1797.
  Cyanate <=> Carbamate. Cyanate + H+ + HCO3- <=> CO2 + Carbamate (R03546, EC 4.2.1.104). Catalysed by cyanate lyase: Vapar_1335.
  Carbamate <=> Carbamoyl phosphate. ATP + Carbamate <=> ADP + Carbamoyl phosphate (R01395, EC 6.3.5.5). Catalysed by carbamoyl-phosphate synthase large subunit: Vapar_1935, Vapar_2617; carbamoyl-phosphate synthase small subunit: Vapar_2615.
  L-Selenocysteine <=> L-Alanine + Hydrogen selenide. L-Selenocysteine + Reduced acceptor <=> Hydrogen selenide + L-Alanine + Acceptor (R03599, EC 4.4.1.16). Catalysed by cysteine desulfurase / selenocysteine lyase: Vapar_1894, Vapar_3931.
  Hydrogen selenide <=> Selenophosphoric acid. ATP + Hydrogen selenide + H2O <=> AMP + Selenophosphoric acid + Orthophosphate (R03595, EC 2.7.9.3). Catalysed by selenide, water dikinase: Vapar_2052.
  Linoleate <=> Phosphatidylcholine. Phosphatidylcholine + H2O <=> 1-Acyl-sn-glycero-3-phosphocholine + Linoleate (R07064, EC 3.1.1.4). Catalysed by phospholipase A1/A2: Vapar_0719.
  Glutaminyl-tRNA <=> L-Glutamine. ATP + L-Glutamine + tRNA(Gln) <=> AMP + Diphosphate + Glutaminyl-tRNA (R03652, EC 6.1.1.18). Catalysed by glutaminyl-tRNA synthetase: Vapar_3615.
  2-Dehydro-3-deoxy-L-fuconate <=> L-Fuconate. L-Fuconate <=> 2-Dehydro-3-deoxy-L-fuconate + H2O (R03688, EC 4.2.1.68). Catalysed by L-fuconate dehydratase: Vapar_5321.
  Phylloquinone <=> Phylloquinol. Phylloquinone + NADH + H+ <=> Phylloquinol + NAD+ (R03816, EC 1.6.5.2). Catalysed by NAD(P)H dehydrogenase (quinone): Vapar_2044, Vapar_4755, Vapar_5137; NAD(P)H dehydrogenase (quinone): Vapar_3121, Vapar_5419.
  Glutaminyl-tRNA <=> L-Glutamyl-tRNA(Gln). Glutaminyl-tRNA + L-Glutamate + Orthophosphate + ADP <=> L-Glutamyl-tRNA(Gln) + L-Glutamine + ATP + H2O (R03905, EC 6.3.5.7). Catalysed by aspartyl-tRNA(Asn)/glutamyl-tRNA(Gln) amidotransferase subunit A: Vapar_0111, Vapar_0281, Vapar_2598, Vapar_4356, Vapar_5415, Vapar_5623, Vapar_6070; aspartyl-tRNA(Asn)/glutamyl-tRNA(Gln) amidotransferase subunit B: Vapar_0280; aspartyl-tRNA(Asn)/glutamyl-tRNA(Gln) amidotransferase subunit C: Vapar_0282.
  3'-CMP <=> Cytidine. 3'-CMP + H2O <=> Cytidine + Orthophosphate (R02370, EC 3.1.3.6). Catalysed by 5'/3'-nucleotidase: Vapar_1797.
  Chloranil <=> Tetrachlorohydroquinone. Tetrachlorohydroquinone + NAD+ <=> Chloranil + NADH + H+ (R11585, EC 1.1.1.404). Catalysed by tetrachlorobenzoquinone reductase: Vapar_3159.
  3-Hydroxyisovaleryl-CoA <=> 3-Methylcrotonyl-CoA. 3-Hydroxyisovaleryl-CoA <=> 3-Methylcrotonyl-CoA + H2O (R04137, EC 4.2.1.17). Catalysed by enoyl-CoA hydratase: Vapar_4646; 3-hydroxyacyl-CoA dehydrogenase / enoyl-CoA hydratase / 3-hydroxybutyryl-CoA epimerase: Vapar_5874.
  (2S,3S)-3-Hydroxy-2-methylbutanoyl-CoA <=> 2-Methylacetoacetyl-CoA. (2S,3S)-3-Hydroxy-2-methylbutanoyl-CoA + NAD+ <=> 2-Methylacetoacetyl-CoA + NADH + H+ (R04203, EC 1.1.1.35). Catalysed by 3-hydroxyacyl-CoA dehydrogenase / enoyl-CoA hydratase / 3-hydroxybutyryl-CoA epimerase: Vapar_5874.
  (2S,3S)-3-Hydroxy-2-methylbutanoyl-CoA <=> 2-Methylbut-2-enoyl-CoA. (2S,3S)-3-Hydroxy-2-methylbutanoyl-CoA <=> 2-Methylbut-2-enoyl-CoA + H2O (R04204, EC 4.2.1.17). Catalysed by enoyl-CoA hydratase: Vapar_4646; 3-hydroxyacyl-CoA dehydrogenase / enoyl-CoA hydratase / 3-hydroxybutyryl-CoA epimerase: Vapar_5874.
  2-Methylbut-2-enoyl-CoA <=> (S)-2-Methylbutanoyl-CoA. (S)-2-Methylbutanoyl-CoA + Acceptor <=> 2-Methylbut-2-enoyl-CoA + Reduced acceptor (R03172, EC 1.3.8.1, 1.3.8.7). Catalysed by butyryl-CoA dehydrogenase: Vapar_4730; acyl-CoA dehydrogenase: Vapar_1312, Vapar_2628, Vapar_4712, Vapar_5041, Vapar_6158, Vapar_6219.
  2-Pyrone-4,6-dicarboxylate <=> (1E)-4-Oxobut-1-ene-1,2,4-tricarboxylate. 2-Pyrone-4,6-dicarboxylate + H2O <=> (1E)-4-Oxobut-1-ene-1,2,4-tricarboxylate (R04277, EC 3.1.1.57). Catalysed by 2-pyrone-4,6-dicarboxylate lactonase: Vapar_6113.
  O-1-Alk-1-enyl-2-acyl-sn-glycero-3-phosphoethanolamine <=> 1-Alkenyl-2-acylglycerol. O-1-Alk-1-enyl-2-acyl-sn-glycero-3-phosphoethanolamine + H2O <=> 1-Alkenyl-2-acylglycerol + Ethanolamine phosphate (R07381, EC 3.1.4.3). Catalysed by phospholipase C: Vapar_0881, Vapar_1068.
  4-Carboxy-4-hydroxy-2-oxoadipate <=> (1E)-4-Oxobut-1-ene-1,2,4-tricarboxylate. 4-Carboxy-4-hydroxy-2-oxoadipate <=> (1E)-4-Oxobut-1-ene-1,2,4-tricarboxylate + H2O (R04478, EC 4.2.1.83). Catalysed by 4-oxalmesaconate hydratase: Vapar_5743.
  3-(3-Hydroxyphenyl)propanoic acid <=> 3-(2,3-Dihydroxyphenyl)propanoate. 3-(3-Hydroxyphenyl)propanoic acid + Oxygen + NADH + H+ <=> 3-(2,3-Dihydroxyphenyl)propanoate + H2O + NAD+ (R06786, EC 1.14.13.127). Catalysed by 3-(3-hydroxy-phenyl)propionate hydroxylase: Vapar_0291, Vapar_0623, Vapar_4781, Vapar_5105.
  Phenylpropanoate <=> cis-3-(Carboxy-ethyl)-3,5-cyclo-hexadiene-1,2-diol. Phenylpropanoate + Oxygen + NADH + H+ <=> cis-3-(Carboxy-ethyl)-3,5-cyclo-hexadiene-1,2-diol + NAD+ (R06782, EC 1.14.12.19). Catalysed by 3-phenylpropionate/trans-cinnamate dioxygenase ferredoxin reductase component: Vapar_4035, Vapar_4289, Vapar_5346; 3-phenylpropionate/trans-cinnamate dioxygenase ferredoxin component: Vapar_4288.
  5-Hydroxyindoleacetaldehyde <=> 5-Hydroxyindoleacetate. 5-Hydroxyindoleacetaldehyde + NAD+ + H2O <=> 5-Hydroxyindoleacetate + H+ + NADH (R04903, EC 1.2.1.3). Catalysed by aldehyde dehydrogenase (NAD+): Vapar_1651, Vapar_2344, Vapar_5977, Vapar_6271.
  L-Selenocystathionine <=> Selenohomocysteine. L-Selenocystathionine + H2O <=> Selenohomocysteine + Ammonia + Pyruvate (R04941, EC 4.4.1.13). Catalysed by cysteine-S-conjugate beta-lyase: Vapar_1884, Vapar_2203, Vapar_3976; cysteine-S-conjugate beta-lyase: Vapar_2106.
  Selenohomocysteine <=> L-Selenomethionine. Selenohomocysteine + 5-Methyltetrahydropteroyltri-L-glutamate <=> L-Selenomethionine + Tetrahydropteroyltri-L-glutamate (R09365, EC 2.1.1.13, 2.1.1.14). Catalysed by 5-methyltetrahydrofolate--homocysteine methyltransferase: Vapar_0167, Vapar_0171; 5-methyltetrahydropteroyltriglutamate--homocysteine methyltransferase: Vapar_3248.
  L-Selenomethionine <=> Selenomethionyl-tRNA(Met). ATP + L-Selenomethionine + tRNA(Met) <=> AMP + Diphosphate + Selenomethionyl-tRNA(Met) (R04773, EC 6.1.1.10). Catalysed by methionyl-tRNA synthetase: Vapar_4081.
  Guanosine 3'-phosphate <=> Guanosine. Guanosine 3'-phosphate + H2O <=> Guanosine + Orthophosphate (R02148, EC 3.1.3.6). Catalysed by 5'/3'-nucleotidase: Vapar_1797.
  Ethanol <=> Acetaldehyde. Ethanol + 2 Ferricytochrome c <=> 2 Ferrocytochrome c + Acetaldehyde + 2 H+ (R05198, EC 1.1.2.8). Catalysed by alcohol dehydrogenase (cytochrome c): Vapar_6242.
  trans-3-Chloroacrylic acid <=> trans-3-Chloroallyl aldehyde. trans-3-Chloroallyl aldehyde + H2O <=> trans-3-Chloroacrylic acid + 2 H+ (R05237, EC 1.2.1.3). Catalysed by aldehyde dehydrogenase (NAD+): Vapar_1651, Vapar_2344, Vapar_5977, Vapar_6271.
  trans-3-Chloroallyl aldehyde <=> trans-3-Chloro-2-propene-1-ol. trans-3-Chloro-2-propene-1-ol + NAD+ <=> trans-3-Chloroallyl aldehyde + NADH + H+ (R05233, EC 1.1.1.1). Catalysed by S-(hydroxymethyl)glutathione dehydrogenase / alcohol dehydrogenase: Vapar_1703.
  trans-3-Chloro-2-propene-1-ol <=> trans-1,3-Dichloropropene. trans-1,3-Dichloropropene + H2O <=> trans-3-Chloro-2-propene-1-ol + Hydrochloric acid (R05367, EC 3.8.1.5). Catalysed by haloalkane dehalogenase: Vapar_2796.
  cis-3-Chloroacrylic acid <=> cis-3-Chloroallyl aldehyde. cis-3-Chloroallyl aldehyde + H2O <=> cis-3-Chloroacrylic acid + 2 H+ (R05238, EC 1.2.1.3). Catalysed by aldehyde dehydrogenase (NAD+): Vapar_1651, Vapar_2344, Vapar_5977, Vapar_6271.
  cis-3-Chloroallyl aldehyde <=> cis-3-Chloro-2-propene-1-ol. cis-3-Chloro-2-propene-1-ol + NAD+ <=> cis-3-Chloroallyl aldehyde + NADH + H+ (R05234, EC 1.1.1.1). Catalysed by S-(hydroxymethyl)glutathione dehydrogenase / alcohol dehydrogenase: Vapar_1703.
  cis-3-Chloro-2-propene-1-ol <=> cis-1,3-Dichloropropene. cis-1,3-Dichloropropene + H2O <=> cis-3-Chloro-2-propene-1-ol + Hydrochloric acid (R05368, EC 3.8.1.5). Catalysed by haloalkane dehalogenase: Vapar_2796.
  Chloroacetic acid <=> Chloroacetaldehyde. Chloroacetaldehyde + NAD+ + H2O <=> Chloroacetic acid + NADH + H+ (R05286, EC 1.2.1.3). Catalysed by aldehyde dehydrogenase (NAD+): Vapar_1651, Vapar_2344, Vapar_5977, Vapar_6271.
  Chloroacetaldehyde <=> 2-Chloroethanol. 2-Chloroethanol + 2 Ferricytochrome c <=> Chloroacetaldehyde + 2 Ferrocytochrome c + 2 H+ (R05285, EC 1.1.2.8). Catalysed by alcohol dehydrogenase (cytochrome c): Vapar_6242.
  2-Chloroethanol <=> 1,2-Dichloroethane. 1,2-Dichloroethane + H2O <=> 2-Chloroethanol + Hydrochloric acid (R05284, EC 3.8.1.5). Catalysed by haloalkane dehalogenase: Vapar_2796.
  Chloroacetic acid <=> Glycolate. Chloroacetic acid + H2O <=> Glycolate + Hydrochloric acid (R05287, EC 3.8.1.2, 3.8.1.3). Catalysed by 2-haloacid dehalogenase: Vapar_0453, Vapar_3706, Vapar_5632, Vapar_6192; haloacetate dehalogenase: Vapar_1787.
  Adipyl-CoA <=> 5-Carboxy-2-pentenoyl-CoA. Adipyl-CoA + FAD <=> 5-Carboxy-2-pentenoyl-CoA + FADH2 (R06943, EC 1.3.99.-). Catalysed by acyl-CoA dehydrogenase: Vapar_6218.
  2-Chloromaleylacetate <=> 2-Maleylacetate. 2-Chloromaleylacetate + NADH <=> 2-Maleylacetate + NAD+ + Cl- (R05355, EC 1.3.1.32). Catalysed by maleylacetate reductase: Vapar_5309, Vapar_5421, Vapar_6132.
  Fluorene <=> Fluoren-9-ol. Fluorene + Oxygen + NADH + H+ <=> Fluoren-9-ol + NAD+ + H2O (R05422, EC 1.14.12.12, 1.14.12.-). Catalysed by naphthalene 1,2-dioxygenase ferredoxin component: Vapar_5347.
  cis-2-Chloro-4-carboxymethylenebut-2-en-1,4-olide <=> 2-Chloromaleylacetate. cis-2-Chloro-4-carboxymethylenebut-2-en-1,4-olide + H2O <=> 2-Chloromaleylacetate (R05511, EC 3.1.1.45). Catalysed by carboxymethylenebutenolidase: Vapar_1548, Vapar_4930, Vapar_5380, Vapar_5412.
  Biuret <=> Urea-1-carboxylate. Biuret + H2O <=> Urea-1-carboxylate + Ammonia (R05563, EC 3.5.1.84). Catalysed by biuret amidohydrolase: Vapar_0273, Vapar_0275, Vapar_0638, Vapar_4851.
  D-Arabitol <=> D-Xylulose. D-Arabitol + NAD+ <=> D-Xylulose + NADH + H+ (R05604, EC 1.1.1.11). Catalysed by D-arabinitol 4-dehydrogenase: Vapar_1112.
  D-Galactarate <=> 5-Dehydro-4-deoxy-D-glucarate. D-Galactarate <=> 5-Dehydro-4-deoxy-D-glucarate + H2O (R05608, EC 4.2.1.42). Catalysed by galactarate dehydratase: Vapar_1721.
  Cobalt-precorrin 3 <=> Cobalt-precorrin 4. Cobalt-precorrin 3 + S-Adenosyl-L-methionine <=> Cobalt-precorrin 4 + S-Adenosyl-L-homocysteine (R05809, EC 2.1.1.131). Catalysed by precorrin-3B C17-methyltransferase / cobalt-factor III methyltransferase: Vapar_1014.
  L-Allothreonine <=> Glycine. L-Allothreonine <=> Glycine + Acetaldehyde (R06171, EC 4.1.2.48). Catalysed by threonine aldolase: Vapar_0576, Vapar_5453.
  (R,R)-Tartaric acid <=> 2-Hydroxy-3-oxosuccinate. (R,R)-Tartaric acid + NAD+ <=> 2-Hydroxy-3-oxosuccinate + NADH + H+ (R06180, EC 1.1.1.93). Catalysed by tartrate dehydrogenase/decarboxylase / D-malate dehydrogenase: Vapar_1027, Vapar_1788, Vapar_5638.
  1-(1-Alkenyl)-sn-glycero-3-phosphoethanolamine <=> O-1-Alk-1-enyl-2-acyl-sn-glycero-3-phosphoethanolamine. O-1-Alk-1-enyl-2-acyl-sn-glycero-3-phosphoethanolamine + H2O <=> 1-(1-Alkenyl)-sn-glycero-3-phosphoethanolamine + Carboxylate (R07379, EC 3.1.1.4). Catalysed by phospholipase A1/A2: Vapar_0719.
  Anthracene <=> Anthracene-cis-1,2-dihydrodiol. Anthracene + Oxygen + NADH + H+ <=> Anthracene-cis-1,2-dihydrodiol + NAD+ (R07704, EC 1.14.12.12). Catalysed by naphthalene 1,2-dioxygenase ferredoxin component: Vapar_5347.
  3-Fluoro-cis,cis-muconate <=> 4-Fluoromuconolactone (R08116, EC 5.5.1.1). Catalysed by muconate cycloisomerase: Vapar_6060.
  4-Fluoromuconolactone <=> 2-Maleylacetate. 4-Fluoromuconolactone + H2O <=> 2-Maleylacetate + Hydrofluoric acid (R08121, EC 3.1.1.45). Catalysed by carboxymethylenebutenolidase: Vapar_1548, Vapar_4930, Vapar_5380, Vapar_5412.
  Linamarin <=> Acetone cyanohydrin. Linamarin + H2O <=> Acetone cyanohydrin + beta-D-Glucose (R10040, EC 3.2.1.21). Catalysed by beta-glucosidase: Vapar_3136, Vapar_5523.
  2-Dehydro-3-deoxy-L-fuconate <=> 2,4-Diketo-3-deoxy-L-fuconate. 2-Dehydro-3-deoxy-L-fuconate + NAD+ <=> 2,4-Diketo-3-deoxy-L-fuconate + NADH + H+ (R10690, EC 1.1.1.434). Catalysed by 2-dehydro-3-deoxy-L-fuconate 4-dehydrogenase: Vapar_0788.
  (S)-2-Aminobutanoate <=> 2-Oxobutanoate. (S)-2-Aminobutanoate + 2-Oxoglutarate <=> 2-Oxobutanoate + L-Glutamate (R10991, EC 2.6.1.42). Catalysed by branched-chain amino acid aminotransferase: Vapar_0254, Vapar_5244.
  (S)-2-Aminobutanoate <=> gamma-L-Glutamyl-L-2-aminobutyrate. ATP + L-Glutamate + (S)-2-Aminobutanoate <=> ADP + Orthophosphate + gamma-L-Glutamyl-L-2-aminobutyrate (R10993, EC 6.3.2.2). Catalysed by glutamate---cysteine ligase: Vapar_0426, Vapar_3637.
  gamma-L-Glutamyl-L-2-aminobutyrate <=> Ophthalmate. ATP + gamma-L-Glutamyl-L-2-aminobutyrate + Glycine <=> ADP + Orthophosphate + Ophthalmate (R10994, EC 6.3.2.3). Catalysed by glutathione synthase: Vapar_0432.
  H. pylori KDO2-lipid IVA <=> Stearoyl-KDO2-lipid IVA. Octadecanoyl-[acyl-carrier protein] + H. pylori KDO2-lipid IVA <=> Stearoyl-KDO2-lipid IVA + Acyl-carrier protein (R12193, EC 2.3.1.-). Catalysed by Kdo2-lipid IVA lauroyltransferase/acyltransferase: Vapar_1127, Vapar_1128.
  Acyl-[acyl-carrier protein] <=> Acyl phosphate. Acyl-[acyl-carrier protein] + Orthophosphate <=> Acyl phosphate + Acyl-carrier protein (R12240, EC 2.3.1.274). Catalysed by phosphate acyltransferase: Vapar_1388.
  Daidzin <=> Daidzein. Daidzin + H2O <=> Daidzein + beta-D-Glucose (R13051, EC 3.2.1.21). Catalysed by beta-glucosidase: Vapar_3136, Vapar_5523.
  beta-L-Fucopyranose <=> L-Fucono-1,5-lactone. beta-L-Fucopyranose + NADP+ <=> L-Fucono-1,5-lactone + NADPH + H+ (R13105, EC 1.1.1.435). Catalysed by L-fucose dehydrogenase: Vapar_5322.
  Acyl-[acyl-carrier protein] + Malonyl-[acyl-carrier protein] <=> 3-Oxoacyl-[acyl-carrier protein] + CO2 + Acyl-carrier protein (R02768, EC 2.3.1.179, 2.3.1.41). Catalysed by 3-oxoacyl-[acyl-carrier-protein] synthase I: Vapar_0262, Vapar_0539, Vapar_3383; 3-oxoacyl-[acyl-carrier-protein] synthase II: Vapar_0033, Vapar_1393, Vapar_1846.
  1,3,4,6-Tetrachloro-1,4-cyclohexadiene + H2O <=> 2,4,5-Trichloro-2,5-cyclohexadiene-1-ol + Hydrochloric acid (R05369, EC 3.8.1.5). Catalysed by haloalkane dehalogenase: Vapar_2796.
  2,4,5-Trichloro-2,5-cyclohexadiene-1-ol + H2O <=> 2,5-Dichloro-2,5-cyclohexadiene-1,4-diol + Hydrochloric acid (R05370, EC 3.8.1.5). Catalysed by haloalkane dehalogenase: Vapar_2796.

## Other genes on the map
  Vapar_2818: cytochrome c oxidase, cbb3-type, subunit I [K00404; EC 7.1.1.9]
  Vapar_2819: cytochrome c oxidase, cbb3-type, subunit II [K00405]
  Vapar_0698: cytochrome c class I [K00406]
  Vapar_2821: cytochrome c oxidase, cbb3-type, subunit III [K00406]
  Vapar_2820: Cbb3-type cytochrome oxidase component [K00407]
  Vapar_1200: ubiquinol-cytochrome c reductase, iron-sulfur subunit [K00411; EC 7.1.1.8]
  Vapar_1201: Cytochrome b/b6 domain protein [K00412]
  Vapar_1202: cytochrome c1 [K00413]
  Vapar_3365: cyd operon protein YbgT [K00424; EC 7.1.1.7]
  Vapar_1280: fatty acid desaturase [K00507; EC 1.14.19.1]
  Vapar_4876: ATP synthase F0, A subunit [K02108]
  Vapar_4874: ATP synthase F0, B subunit [K02109]
  Vapar_0367: ATP synthase F0, C subunit [K02110]
  Vapar_4875: ATP synthase F0, C subunit [K02110]
  Vapar_4872: ATP synthase F1, alpha subunit [K02111; EC 7.1.2.2, 7.2.2.1]
  Vapar_4869: ATP synthase F1, beta subunit [K02112; EC 7.1.2.2, 7.2.2.1]
  Vapar_4873: ATP synthase F1, delta subunit [K02113]
  Vapar_4868: ATP synthase F1, epsilon subunit [K02114]
  Vapar_4871: ATP synthase F1, gamma subunit [K02115]
  Vapar_4389: cytochrome c oxidase assembly protein CtaG/Cox11 [K02258]
  Vapar_4391: cytochrome c oxidase, subunit I [K02274; EC 7.1.1.9]
  Vapar_5129: cytochrome c oxidase, subunit I [K02274; EC 7.1.1.9]
  Vapar_0697: cytochrome c oxidase, subunit II [K02275; EC 7.1.1.9]
  Vapar_1993: cytochrome c oxidase, subunit II [K02275; EC 7.1.1.9]
  Vapar_4392: cytochrome c oxidase, subunit II [K02275; EC 7.1.1.9]
  Vapar_5130: cytochrome c oxidase subunit II [K02275; EC 7.1.1.9]
  Vapar_0695: putative cytochrome c oxidase subunit I [K02276; EC 7.1.1.9]
  Vapar_4387: Cytochrome-c oxidase [K02276; EC 7.1.1.9]
  Vapar_5127: cytochrome c oxidase subunit III [K02276; EC 7.1.1.9]
  Vapar_5128: cytochrome oxidase subunit III oxidase polypeptide I [K02276; EC 7.1.1.9]
  Vapar_5126: conserved hypothetical protein [K02277; EC 7.1.1.9]
  Vapar_4048: cytochrome o ubiquinol oxidase, subunit III [K02299]
  Vapar_4049: cytochrome o ubiquinol oxidase subunit IV [K02300]
  Vapar_3652: ferredoxin [K02639]
  Vapar_0257: O-antigen polymerase [K02847; EC 2.4.99.26]
  Vapar_0913: Peptidoglycan glycosyltransferase [K03587; EC 3.4.16.4]
  Vapar_0934: monofunctional biosynthetic peptidoglycan transglycosylase [K03814; EC 2.4.99.28]
  Vapar_5693: Rieske (2Fe-2S) domain protein [K03862; EC 1.14.13.82]
  Vapar_5694: Phthalate 4,5-dioxygenase [K03863]
  Vapar_3661: FAD-dependent pyridine nucleotide-disulphide oxidoreductase [K03885; EC 1.6.5.9]
  Vapar_5340: FAD-dependent pyridine nucleotide-disulphide oxidoreductase [K03885; EC 1.6.5.9]
  Vapar_0019: glycosyl transferase family 51 [K05366; EC 2.4.99.28, 3.4.16.4]
  Vapar_0024: penicillin-binding protein, 1A family [K05366; EC 2.4.99.28, 3.4.16.4]
  Vapar_1139: penicillin-binding protein, 1A family [K05366; EC 2.4.99.28, 3.4.16.4]
  Vapar_1343: penicillin-binding protein 1C [K05367; EC 2.4.99.28]
  Vapar_0286: penicillin-binding protein 2 [K05515; EC 3.4.16.4]
  Vapar_4921: Beta-lactamase [K07258; EC 3.4.16.4]
  Vapar_5089: D-alanyl-D-alanine carboxypeptidase/D-alanyl-D-alanine-endopeptidase [K07259; EC 3.4.16.4, 3.4.21.-]
  Vapar_1994: putative cytochrome c [K08738]
  Vapar_2528: cytochrome c class I [K08738]
  Vapar_3888: cytochrome c class I [K08738]
  Vapar_5897: cytochrome c class I [K08738]
  Vapar_6382: cytochrome c class I [K08738]
  Vapar_3740: L-lysine 6-monooxygenase (NADPH) [K10531; EC 1.14.13.195, 1.14.13.196]
  Vapar_0696: cytochrome c oxidase, subunit I [K15408; EC 7.1.1.9]
  Vapar_1992: cytochrome c oxidase, subunit I [K15408; EC 7.1.1.9]
  Vapar_3049: conserved hypothetical protein [K16256]
  Vapar_3050: von Willebrand factor type A [K16257]
  Vapar_3051: conserved hypothetical protein [K16258]
  Vapar_3052: MxaL protein, putative [K16259]

This pathway is Metabolic pathways - Variovorax paradoxus S110.
KEGG pathway vap01100

## Modules complete in this genome
  Valine/isoleucine biosynthesis, pyruvate => valine / 2-oxobutanoate => isoleucine (M00019)
  Serine biosynthesis, glycerate-3P => serine (M00020)
  Cysteine biosynthesis, serine => cysteine (M00021)
  Shikimate pathway, phosphoenolpyruvate + erythrose-4P => chorismate (M00022)
  Tryptophan biosynthesis, chorismate => tryptophan (M00023)
  Phenylalanine biosynthesis, chorismate => phenylpyruvate => phenylalanine (M00024)
  Tyrosine biosynthesis, chorismate => HPP => tyrosine (M00025)
  Riboflavin biosynthesis, plants and bacteria, GTP => riboflavin/FMN/FAD (M00125)
  Tetrahydrofolate biosynthesis, GTP => THF (M00126)
  Fumarate reductase, prokaryotes (M00150)
  Histidine biosynthesis, PRPP => histidine (M00026)
  Ornithine biosynthesis, glutamate => ornithine (M00028)
  De novo purine biosynthesis, PRPP + glutamine => IMP (M00048)
  Adenine ribonucleotide biosynthesis, IMP => ADP,ATP (M00049)
  Guanine ribonucleotide biosynthesis, IMP => GDP,GTP (M00050)
  Pyrimidine ribonucleotide biosynthesis, UMP => UDP/UTP,CDP/CTP (M00052)
  Cytochrome c oxidase, cbb3-type (M00156)
  Deoxyribonucleotide biosynthesis, ADP/GDP/CDP/UDP => dATP/dGTP/dCTP/dUTP (M00053)
  Leucine degradation, leucine => acetoacetate + acetyl-CoA (M00036)
  beta-Oxidation, acyl-CoA synthesis (M00086)
  CMP-KDO biosynthesis, ribulose-5P => CMP-KDO (M00063)
  Cytochrome bd ubiquinol oxidase (M00153)
  Tyrosine degradation, tyrosine => homogentisate (M00044)
  Histidine degradation, histidine => N-formiminoglutamate => glutamate (M00045)
  NADH:quinone oxidoreductase, prokaryotes (M00144)
  Succinate dehydrogenase, prokaryotes (M00149)
  Citrate cycle, first carbon oxidation, oxaloacetate => 2-oxoglutarate (M00010)
  Citrate cycle, second carbon oxidation, 2-oxoglutarate => oxaloacetate (M00011)
  Glyoxylate cycle (M00012)
  Glycolysis, core module involving three-carbon compounds (M00002)
  Gluconeogenesis, oxaloacetate => fructose-6P (M00003)
  Pentose phosphate pathway (Pentose phosphate cycle) (M00004)
  PRPP biosynthesis, ribose-5P => PRPP (M00005)
  Pentose phosphate pathway, oxidative phase, glucose-6P => ribulose-5P (M00006)
  Glycolysis (Embden-Meyerhof pathway), glucose => pyruvate (M00001)
  NAD biosynthesis, aspartate => quinolinate => NAD (M00115)
  Glutathione biosynthesis, glutamate => glutathione (M00118)
  Pantothenate biosynthesis, valine/L-aspartate => pantothenate (M00119)
  Pentose phosphate pathway, non-oxidative phase, fructose-6P => ribose-5P (M00007)
  Entner-Doudoroff pathway, glucose-6P => glyceraldehyde-3P + pyruvate (M00008)
  Citrate cycle (TCA cycle, Krebs cycle) (M00009)
  Proline biosynthesis, glutamate => proline (M00015)
  Lysine biosynthesis, succinyl-DAP pathway, aspartate => lysine (M00016)
  Threonine biosynthesis, aspartate => homoserine => threonine (M00018)
  Coenzyme A biosynthesis, pantothenate => CoA (M00120)
  Heme biosynthesis, plants and bacteria, glutamate => heme (M00121)
  Cobalamin biosynthesis, cobyrinate a,c-diamide => cobalamin (M00122)
  Biotin biosynthesis, pimeloyl-ACP/CoA => biotin (M00123)
  Assimilatory sulfate reduction, sulfate => H2S (M00176)
  Homoprotocatechuate degradation, homoprotocatechuate => 2-oxohept-3-enedioate (M00533)
  Cytochrome bc1 complex respiratory unit (M00151)
  Cytochrome c oxidase, prokaryotes (M00155)
  UDP-Glc biosynthesis, Glc => UDP-Glc (M00549)
  Galactonate degradation, De Ley-Doudoroff pathway, galactonate => glycerate-3P (M00552)
  Glycine cleavage system (M00621)
  Cytochrome o ubiquinol oxidase (M00417)
  Assimilatory nitrate reduction, nitrate => ammonia (M00531)
  Trehalose biosynthesis, D-glucose-1P => trehalose (M00565)
  Isoleucine biosynthesis, threonine => 2-oxobutanoate => isoleucine (M00570)
  F-type ATPase, prokaryotes and chloroplasts (M00157)
  Phosphate acetyltransferase-acetate kinase pathway, acetyl-CoA => acetate (M00579)
  Leucine biosynthesis, 2-oxoisovalerate => 2-oxoisocaproate (M00432)
  Fatty acid biosynthesis, initiation (M00082)
  Fatty acid biosynthesis, elongation (M00083)
  CAM (Crassulacean acid metabolism), dark (M00168)
  Pyruvate oxidation, pyruvate => acetyl-CoA (M00307)
  beta-Oxidation (M00087)
  Phosphatidylethanolamine (PE) biosynthesis, PA => PS => PE (M00093)
  Reductive pentose phosphate cycle (Calvin cycle) (M00165)
  Arginine biosynthesis, ornithine => arginine (M00844)
  Glycogen degradation, glycogen => glucose-6P (M00855)
  dTDP-L-Rha biosynthesis, Glc-1P => dTDP-L-Rha (M00793)
  Glycogen biosynthesis, glucose-1P => glycogen/starch (M00854)
  Lipoic acid biosynthesis, plants and bacteria, octanoyl-ACP => dihydrolipoyl-E2/H (M00881)
  Molybdenum cofactor biosynthesis, GTP => molybdenum cofactor (M00880)
  Pyrimidine deoxyribonucleotide biosynthesis, UDP => dTTP (M00938)
  Pyrimidine degradation, uracil => 3-hydroxypropanoate (M00939)
  Proline degradation, proline => glutamate (M00970)
  Guanine ribonucleotide degradation, GMP => Urate (M00959)
  UDP-GlcNAc biosynthesis, prokaryotes, Fru-6P => UDP-GlcNAc (M00909)
  Adenine ribonucleotide degradation, AMP => Urate (M00958)
  UDP-MurNAc biosynthesis, Fru-6P => UDP-MurNAc (M00995)
  GDP-L-Fuc biosynthesis, GDP-Man => GDP-L-Fuc (M01016)
  PreQ1 biosynthesis, GTP => 7-Aminomethyl-7-deazaguanine (M00988)
  UDP-MurNAc biosynthesis, anhMurNAc => UDP-MurNAc (M00996)
  GDP-Man biosynthesis, Fru-6P => GDP-Man (M01000)
  GDP-6-deoxy-Tal biosynthesis, GDP-Man => GDP-6-deoxy-Tal (M01019)

## Related pathways
  Glycolysis / Gluconeogenesis; Citrate cycle (TCA cycle); Pentose phosphate pathway; Pentose and glucuronate interconversions; Fructose and mannose metabolism; Galactose metabolism; Ascorbate and aldarate metabolism; Fatty acid biosynthesis; Fatty acid degradation; Steroid biosynthesis; Ubiquinone and other terpenoid-quinone biosynthesis; Oxidative phosphorylation; Arginine biosynthesis; Purine metabolism; Pyrimidine metabolism; Alanine, aspartate and glutamate metabolism; Glycine, serine and threonine metabolism; Monobactam biosynthesis; Cysteine and methionine metabolism; Valine, leucine and isoleucine degradation; Valine, leucine and isoleucine biosynthesis; Lysine biosynthesis; Lysine degradation; Penicillin and cephalosporin biosynthesis; Arginine and proline metabolism; Carbapenem biosynthesis; Histidine metabolism; Tyrosine metabolism; Phenylalanine metabolism; Chlorocyclohexane and chlorobenzene degradation; Benzoate degradation; Fluorobenzoate degradation; Tryptophan metabolism; Phenylalanine, tyrosine and tryptophan biosynthesis; Novobiocin biosynthesis; Phenazine biosynthesis; beta-Alanine metabolism; Taurine and hypotaurine metabolism; Phosphonate and phosphinate metabolism; Selenocompound metabolism; Cyanoamino acid metabolism; D-Amino acid metabolism; Glutathione metabolism; Starch and sucrose metabolism; Amino sugar and nucleotide sugar metabolism; Streptomycin biosynthesis; Polyketide sugar unit biosynthesis; Acarbose and validamycin biosynthesis; Lipopolysaccharide biosynthesis; O-Antigen nucleotide sugar biosynthesis; Exopolysaccharide biosynthesis; Peptidoglycan biosynthesis; Teichoic acid biosynthesis; Glycerolipid metabolism; Inositol phosphate metabolism; Glycerophospholipid metabolism; Ether lipid metabolism; alpha-Linolenic acid metabolism; Pyruvate metabolism; Dioxin degradation; Xylene degradation; Toluene degradation; Polycyclic aromatic hydrocarbon degradation; Chloroalkane and chloroalkene degradation; Naphthalene degradation; Aminobenzoate degradation; Glyoxylate and dicarboxylate metabolism; Nitrotoluene degradation; Propanoate metabolism; Ethylbenzene degradation; Styrene degradation; Butanoate metabolism; C5-Branched dibasic acid metabolism; One carbon pool by folate; Methane metabolism; Carbon fixation by Calvin cycle; Other carbon fixation pathways; Thiamine metabolism; Riboflavin metabolism; Vitamin B6 metabolism; Nicotinate and nicotinamide metabolism; Pantothenate and CoA biosynthesis; Biotin metabolism; Lipoic acid metabolism; Folate biosynthesis; Atrazine degradation; Porphyrin metabolism; Terpenoid backbone biosynthesis; Carotenoid biosynthesis; Pinene, camphor and geraniol degradation; Nitrogen metabolism; Sulfur metabolism; Caprolactam degradation; Degradation of flavonoids; Biosynthesis of various plant secondary metabolites; Biosynthesis of unsaturated fatty acids
